One subsystem of AGORA2 Escherichia coli P0299917 8, a genome-scale metabolic model of Escherichia coli P0299917 8, version 2.01: 184 reactions and 4 genes.

reaction | equation | compartment | EC | gene rule | PMID
1-hydroxy S-ibuprofen beta-glucuronidase | 1-hydroxy S-ibuprofen-glucuronide + H2O => 1-hydroxy S-ibuprofen + D-glucuronate + H+ | cytosol | - | 1116054.3.2466_56.peg | -
1-OH-midazolam-glucuronide beta-glucuronidase | 1-OH-midazolam-glucuronide + H2O => 1-OH-midazolam + D-glucuronate | cytosol | - | 1116054.3.2466_56.peg | -
2-hydroxy-atorvastatin-acyl-glucuronide beta-glucuronidase | 2-hydroxy-atorvastatin-acyl-glucuronide + H2O => 2-hydroxy-atorvastatin-acid / ortho-hydroxy-atorvastatin acid + D-glucuronate + H+ | cytosol | - | 1116054.3.2466_56.peg | -
2-hydroxy-atorvastatin-lactone-glucuronide beta-glucuronidase | 2-hydroxy-atorvastatin-lactone-glucuronide + H2O => 2-hydroxy-atorvastatin-lactone / ortho-hydroxy-atorvastatin lactone + D-glucuronate | cytosol | - | 1116054.3.2466_56.peg | -
2-hydroxy-S-ibuprofen beta-glucuronidase | 2-hydroxy S-ibuprofen-glucuronide + H2O => 2-hydroxy-S-ibuprofen + D-glucuronate + H+ | cytosol | - | 1116054.3.2466_56.peg | -
2-Hydroxy Carbamazepine Glucuronide beta-glucuronidase | 2-Hydroxy Carbamazepine Glucuronide + H2O => 2-Hydroxycarbamazepine + D-glucuronate | cytosol | - | 1116054.3.2466_56.peg | -
2-Hydroxymetronidazole Glucuronide beta-glucuronidase | 2-Hydroxymetronidazole Glucuronide + H2O => 2-Hydroxymetronidazole + D-glucuronate | cytosol | - | 1116054.3.2466_56.peg | -
3-hydroxy S-ibuprofen beta-glucuronidase | 3-hydroxy S-ibuprofen-glucuronide + H2O => 3-hydroxy S-ibuprofen + D-glucuronate + H+ | cytosol | - | 1116054.3.2466_56.peg | -
3-Hydroxy Carbamazepine Glucuronide beta-glucuronidase | 3-Hydroxy Carbamazepine Glucuronide + H2O => 3-Hydroxycarbamazepine + D-glucuronate | cytosol | - | 1116054.3.2466_56.peg | -
3-Hydroxydesloratadine Glucuronide beta-glucuronidase | 3-Hydroxydesloratadine Glucuronide + H2O => 3-Hydroxydesloratadine + D-glucuronate | cytosol | - | 1116054.3.2466_56.peg | -
3-Hydroxy N-Desethylamiodarone Glucuronide (3-Hydroxy_MDEA_Glc) (M15) beta-glucuronidase | 3-Hydroxy N-Desethylamiodarone Glucuronide (3-Hydroxy_MDEA_Glc) (M15) + H2O => 3-Hydroxy N-Desethylamiodarone (3-Hydroxy_MDEA) (M8) + D-glucuronate | cytosol | - | 1116054.3.2466_56.peg | -
3-Hydroxymorphinan O-Glucuronide beta-glucuronidase | 3-Hydroxymorphinan O-Glucuronide + H2O => 3-Hydroxymorphinan + D-glucuronate | cytosol | - | 1116054.3.2466_56.peg | -
4-Dehydroxytempol 1-O-Glucuronide beta-glucuronidase | 4-Dehydroxytempol 1-O-Glucuronide + H2O => 4-Dehydroxytempol + D-glucuronate + H+ | cytosol | - | 1116054.3.2466_56.peg | -
4-OH-midazolam-glucuronide beta-glucuronidase | 4-OH-midazolam-glucuronide + H2O => 4-OH-midazolam + D-glucuronate | cytosol | - | 1116054.3.2466_56.peg | -
4-Hydroxydiclofenac Glucuronide beta-glucuronidase | 4-Hydroxydiclofenac Glucuronide + H2O => 4-Hydroxydiclofenac + D-glucuronate + H+ | cytosol | - | 1116054.3.2466_56.peg | -
4-Hydroxybenzyl Ketoprofen Glucuronide beta-glucuronidase | 4-Hydroxybenzyl Ketoprofen Glucuronide + H2O => 4-Hydroxybenzyl Ketoprofen + D-glucuronate + H+ | cytosol | - | 1116054.3.2466_56.peg | -
4-Hydroxy Levamisole Glucuronide beta-glucuronidase | 4-Hydroxy Levamisole Glucuronide + H2O => 4-Hydroxy Levamisole (M1) + D-glucuronate | cytosol | - | 1116054.3.2466_56.peg | -
4-Hydroxymethamphetamine Glucuronide beta-glucuronidase | 4-Hydroxymethamphetamine Glucuronide + H2O => 4-Hydroxymethamphetamine + D-glucuronate + H+ | cytosol | - | 1116054.3.2466_56.peg | -
4-Hydroxypropranolol Glucuronide beta-glucuronidase | 4-Hydroxypropranolol Glucuronide + H2O => 4-Hydroxypropanolol + D-glucuronate | cytosol | - | 1116054.3.2466_56.peg | -
4-Hydroxy Triazolam Glucuronide beta-glucuronidase | 4-Hydroxy Triazolam Glucuronide + H2O => 4-Hydroxytriazolam + D-glucuronate | cytosol | - | 1116054.3.2466_56.peg | -
4-Hydroxyvoriconazole Glucuronide beta-glucuronidase | 4-Hydroxyvoriconazole Glucuronide + H2O => 4-Hydroxyvoriconazole + D-glucuronate + H+ | cytosol | - | 1116054.3.2466_56.peg | -
Dihydrouracil Dehydrogenase (NADP) (5,6-dihydro-fluorouracil) | 5,6-Dihydro-5-fluorouracil + NADP+ <=> 5-Fluorouracil + H+ + NADPH | cytosol | - | 1116054.3.3014_36.peg | -
5-hydroxy-fluvastatin-glucuronide beta-glucuronidase | 5-hydroxy-fluvastatin-glucuronide + H2O => 5-hydroxy-fluvastatin + D-glucuronate | cytosol | - | 1116054.3.2466_56.peg | -
5-Hydroxy-Sulfapyridine-O-Glucuronide beta-glucuronidase | 5-Hydroxy-Sulfapyridine-O-Glucuronide + H2O => 5-Hydroxy-Sulfapyridine + D-glucuronate + H+ | cytosol | - | 1116054.3.2466_56.peg | -
6-beta-OH-gliclazide-glucuronide beta-glucuronidase | 6-beta-OH-gliclazide-glucuronide + H2O => 6-beta-OH-gliclazide + D-glucuronate | cytosol | - | 1116054.3.2466_56.peg | -
6-hydroxy-fluvastatin-glucuronide beta-glucuronidase | 6-hydroxy-fluvastatin-glucuronide + H2O => 6-hydroxy-fluvastatin + D-glucuronate | cytosol | - | 1116054.3.2466_56.peg | -
7-beta-OH-gliclazide beta-glucuronidase | 7-beta-OH-gliclazide-glucuronide + H2O => 7-beta-OH-gliclazide + D-glucuronate | cytosol | - | 1116054.3.2466_56.peg | -
7-hydroxy-Efavirenz Glucuronide beta-glucuronidase | 7-hydroxy-Efavirenz Glucuronide + H2O => 7-hydroxy-Efavirenz + D-glucuronate + H+ | cytosol | - | 1116054.3.2466_56.peg | -
8 14-Dihydroxyefavirenz Glucuronide beta-glucuronidase | 8,14-Dihydroxyefavirenz Glucuronide + H2O => 8,14-Dihydroxyefavirenz + D-glucuronate + H+ | cytosol | - | 1116054.3.2466_56.peg | -
8-hydroxy-Efavirenz Glucuronide beta-glucuronidase | 8-hydroxy-Efavirenz Glucuronide + H2O => 8-hydroxy-Efavirenz + D-glucuronate + H+ | cytosol | - | 1116054.3.2466_56.peg | -
5-aminosalicylic acid acetylation | 5-Aminosalicylic Acid (Mesalamine) + Acetyl-CoA => N-Acetyl-5-Aminosalicylic Acid + CoA | cytosol | - | 1116054.3.2285_48.peg | -
Acetaminophen glucuronide beta-glucuronidase | Acetaminophen glucuronide + H2O => acetaminophen/ paracetamol + D-glucuronate | cytosol | - | 1116054.3.2466_56.peg | -
Acetaminophen Glucuronide beta-glucuronidase | Acetaminophen Glucuronide + H2O => acetaminophen/ paracetamol + D-glucuronate | cytosol | - | 1116054.3.2466_56.peg | -
Acetyl 4-Aminobenzoylglycine Glucuronide beta-glucuronidase | Acetyl 4-Aminobenzoylglycine Glucuronide + H2O => Acetyl 4-Aminobenzoylglycine + D-glucuronate | cytosol | - | 1116054.3.2466_56.peg | -
Glycerone Phosphate Phosphohydrolase (Fostamatinib), periplasmatic | O2 [periplasm] + R788 (Fostamatinib) [periplasm] => CO2 [periplasm] + H+ [cytosol] + phosphate [cytosol] + R406 [periplasm] | several | - | - | -
4-Hydroxyalprazolam Glucuronide beta-glucuronidase | 4-Hydroxyalprazolam Glucuronide + H2O => 4-Hydroxyalprazolam + D-glucuronate | cytosol | - | 1116054.3.2466_56.peg | -
Alpha-Hydroxyalprazolam Glucuronide beta-glucuronidase | Alpha-Hydroxyalprazolam Glucuronide + H2O => Alpha-Hydroxyalprazolam + D-glucuronate | cytosol | - | 1116054.3.2466_56.peg | -
Desmethylalfentanil Glucuronide (AM14 Glucuronide) beta-glucuronidase | Desmethylalfentanil Glucuronide (AM14 Glucuronide) + H2O => Desmethylalfentanil (AM14) + D-glucuronate + H+ | cytosol | - | 1116054.3.2466_56.peg | -
AM1c-glucuronide (cyclosporine) beta-glucuronidase | AM1c-glucuronide (cyclosporine) + H2O => AM1c (cyclosporine) + D-glucuronate | cytosol | - | 1116054.3.2466_56.peg | -
N-(4-Hydroxyphenyl)Propanamide Glucuronide (AM5 Glucuronide) beta-glucuronidase | N-(4-Hydroxyphenyl)Propanamide Glucuronide (AM5 Glucuronide) + H2O => N-(4-Hydroxyphenyl)Propanamide (AM5) + D-glucuronate + H+ | cytosol | - | 1116054.3.2466_56.peg | -
Desmethylnoralfentanil Glucuronide (AM6 Glucuronide) beta-glucuronidase | Desmethylnoralfentanil Glucuronide (AM6 Glucuronide) + H2O => Desmethylnoralfentanil (AM6) + D-glucuronate + H+ | cytosol | - | 1116054.3.2466_56.peg | -
Carboxylamiodarone Glucuronide (M19) beta-glucuronidase | Carboxylamiodarone Glucuronide (M19) + H2O => Carboxylamiodarone (M12) + D-glucuronate + H+ | cytosol | - | 1116054.3.2466_56.peg | -
Amiodarone Glucuronide (M16) beta-glucuronidase | Amiodarone Glucuronide (M16) + H2O => Amiodarone + D-glucuronate + H+ | cytosol | - | 1116054.3.2466_56.peg | -
Amantadine M6 Glucuronide beta-glucuronidase | Amantadine M6 Glucuronide + H2O => Oxidation Product Of M3 M6 + D-glucuronate | cytosol | - | 1116054.3.2466_56.peg | -
4-Aminobenzoylglycine Glucuronide beta-glucuronidase | 4-Aminobenzoylglycine Glucuronide + H2O => 4-Aminobenzoylglycine + D-glucuronate | cytosol | - | 1116054.3.2466_56.peg | -
atorvastatin-acyl-glucuronide / G2 beta-glucuronidase | atorvastatin-acyl-glucuronide / G2 => atorvastatin-lactone + D-glucuronate | cytosol | - | 1116054.3.2466_56.peg | -
atorvastatin-ether-glucuronide -G1 beta-glucuronidase | atorvastatin-ether-glucuronide -G1 + 2 H2O => atorvastatin-acid + 2 D-glucuronate | cytosol | - | 1116054.3.2466_56.peg | -
atorvastatin-lactone-ether-glucuronide / G3 beta-glucuronidase | atorvastatin-lactone-ether-glucuronide / G3 + H2O => atorvastatin-lactone + D-glucuronate | cytosol | - | 1116054.3.2466_56.peg | -
Bis-(P-Hydroxy-Phenyl)-Pyridyl-2-Methane Glucuronide beta-glucuronidase | Bis-(P-Hydroxy-Phenyl)-Pyridyl-2-Methane Glucuronide + H2O => (Bis-(P-Hydroxyphenyl)-Pyridyl-2-Methane + D-glucuronate + H+ | cytosol | - | 1116054.3.2466_56.peg | -
BILR M10 beta-glucuronidase | BILR M10 + H2O => BILR 355 + D-glucuronate + H+ | cytosol | - | 1116054.3.2466_56.peg | -
BILR M12 beta-glucuronidase | BILR M12 + H2O => BILR M7 + D-glucuronate + H+ | cytosol | - | 1116054.3.2466_56.peg | -
BILR M15 beta-glucuronidase | BILR M15 + H2O => BILR M14 + D-glucuronate + H+ | cytosol | - | 1116054.3.2466_56.peg | -
BILR M16 beta-glucuronidase | BILR M16 + H2O => BILR 355 + D-glucuronate + H+ | cytosol | - | 1116054.3.2466_56.peg | -
Bosentan Glucuronide beta-glucuronidase | Bosentan Glucuronide + H2O => Bosentan + D-glucuronate + H+ | cytosol | - | 1116054.3.2466_56.peg | -
Benzoic Acid Glucuronide beta-glucuronidase | Benzoic Acid Glucuronide + H2O => benzoate + D-glucuronate + H+ | cytosol | - | 1116054.3.2466_56.peg | -
Chloramphenicol Microbiota nitroreduction, periplasmatic | Chloramphenicol [periplasm] + H+ [cytosol] + NADPH [cytosol] <=> H2O [cytosol] + NADP+ [cytosol] + Nitrosochloramphenicol [periplasm] | several | - | - | -
S-carboxy ibuprofen beta-glucuronidase | S-carboxy ibuprofen glucuronide + H2O => S-carboxy ibuprofen + D-glucuronate + H+ | cytosol | - | 1116054.3.2466_56.peg | -
Carbamazepine Glucuronide beta-glucuronidase | Carbamazepine Glucuronide + H2O => Carbamazepine + D-glucuronate | cytosol | - | 1116054.3.2466_56.peg | -
Cytochrome Cbb3 oxidase (Ubiquinol), periplasmatic | 4 H+ [cytosol] + 0.5 O2 [cytosol] + Ubiquinol-8 [cytosol] => H2O [cytosol] + 4 H+ [periplasm] + Ubiquinone-8 [cytosol] | several | - | - | -
CD6168 Glucuronide beta-glucuronidase | CD6168 Glucuronide + H2O => CD6168 + D-glucuronate + 2 H+ | cytosol | - | 1116054.3.2466_56.peg | -
Chloramphenicol 3-Glucuronide beta-glucuronidase | Chloramphenicol 3-Glucuronide + H2O => Chloramphenicol + D-glucuronate | cytosol | - | 1116054.3.2466_56.peg | -
Carboxycelecoxib Glucuronide beta-glucuronidase | Carboxycelecoxib Glucuronide + H2O => Carboxycelecoxib + D-glucuronate + H+ | cytosol | - | 1116054.3.2466_56.peg | -
Celecoxib Glucuronide beta-glucuronidase | Celecoxib Glucuronide + H2O => Celecoxib + D-glucuronate | cytosol | - | 1116054.3.2466_56.peg | -
Clopidogrel Acyl-Beta-D-Glucuronide beta-glucuronidase | Clopidogrel Acyl-Beta-D-Glucuronide + H2O => Clopidogrel Carboxylic Acid + D-glucuronate | cytosol | - | 1116054.3.2466_56.peg | -
cerivastatin-M1-glucuronide beta-glucuronidase | cerivastatin-M1-glucuronide + H2O => cerivastatin-M1 + D-glucuronate | cytosol | - | 1116054.3.2466_56.peg | -
cerivastatin-M23-glucuronide beta-glucuronidase | cerivastatin-M23-glucuronide + H2O => cerivastatin-M23 + D-glucuronate | cytosol | - | 1116054.3.2466_56.peg | -
Clonazepam Microbiota nitroreduction, periplasmatic | Clonazepam [periplasm] + 3 H+ [cytosol] + 3 NADPH [cytosol] <=> 7-Aminoclonazepam [periplasm] + 2 H2O [cytosol] + 3 NADP+ [cytosol] | several | - | - | -
Deaminated Amiodarone Glucuronide (M14) beta-glucuronidase | Deaminated Amiodarone Glucuronide (M14) + H2O => Deaminated Amiodarone (M5) + D-glucuronate | cytosol | - | 1116054.3.2466_56.peg | -
Diclofenac Acyl Glucuronide beta-glucuronidase | Diclofenac Acyl Glucuronide + H2O => Diclofenac + D-glucuronate + H+ | cytosol | - | 1116054.3.2466_56.peg | -
Di-N-Desethylamiodarone Glucuronide Conjugate (DDEA_Glc) beta-glucuronidase | Di-N-Desethylamiodarone Glucuronide Conjugate (DDEA_Glc) + H2O => Di-N-Desethylamiodarone (DDEA) + D-glucuronate | cytosol | - | 1116054.3.2466_56.peg | -
Desmethylastemozole Glucuronide beta-glucuronidase | Desmethylastemozole Glucuronide + H2O => Desmethylastemizole + D-glucuronate | cytosol | - | 1116054.3.2466_56.peg | -
Digoxin 16-Glucuronide beta-glucuronidase | Digoxin 16-Glucuronide + H2O => Digoxin + D-glucuronate + H+ | cytosol | - | 1116054.3.2466_56.peg | -
Deleobuvir Glucuronide beta-glucuronidase | Deleobuvir Glucuronide + H2O => Deleobuvir + D-glucuronate + 2 H+ | cytosol | - | 1116054.3.2466_56.peg | -
Donepezil Metabolite M11 beta-glucuronidase | Donepezil Metabolite M11 + H2O => 6-O-Desmethyldonepezil + D-glucuronate | cytosol | - | 1116054.3.2466_56.peg | -
Donepezil Metabolite M12 beta-glucuronidase | Donepezil Metabolite M12 + H2O => 5-O-Desmethyl Donepezil + D-glucuronate | cytosol | - | 1116054.3.2466_56.peg | -
Donepezil Metabolite M13 beta-glucuronidase | Donepezil Metabolite M13 + H2O => Donepezil Metabolite M9 + D-glucuronate | cytosol | - | 1116054.3.2466_56.peg | -
Donepezil Metabolite M14 beta-glucuronidase | Donepezil Metabolite M14 + H2O => Donepezil Metabolite M9 + D-glucuronate | cytosol | - | 1116054.3.2466_56.peg | -
Etravarine Dihydroxylated Glucuronide beta-glucuronidase | Etravarine Dihydroxylated Glucuronide + H2O => Etravarine Dihydroxylated (M4, M5, M6) + D-glucuronate + H+ | cytosol | - | 1116054.3.2466_56.peg | -
Dihydroxyvoriconazole Glucuronide beta-glucuronidase | Dihydroxyvoriconazole Glucuronide + H2O => Dihydroxyvoriconazole + D-glucuronate + H+ | cytosol | - | 1116054.3.2466_56.peg | -
Dextrorphan O-Glucuronide beta-glucuronidase | Dextrorphan O-Glucuronide + H2O => Dextrorphan + D-glucuronate + H+ | cytosol | - | 1116054.3.2466_56.peg | -
Efavirenz Glucuronide beta-glucuronidase | Efavirenz Glucuronide + H2O => Efavirenz + D-glucuronate + H+ | cytosol | - | 1116054.3.2466_56.peg | -
Eltrombopag Glucuronide (M2) beta-glucuronidase | Eltrombopag Glucuronide (M2) + H2O => Eltrombopag + D-glucuronate + H+ | cytosol | - | 1116054.3.2466_56.peg | -
Eltrombopag M4 (Glucuronide Conjugate) beta-glucuronidase | Eltrombopag M4 (Glucuronide Conjugate) + H2O => D-glucuronate + H+ + Sb_Y (Intermediate Of M4) | cytosol | - | 1116054.3.2466_56.peg | -
Estradiol-17-glucuronide beta-glucuronidase | 17beta-estradiol 3-glucosiduronic acid + H2O => Estradiol c + D-glucuronate + H+ | cytosol | - | 1116054.3.2466_56.peg | -
Estriol-16-glucuronide beta-glucuronidase | 16-Glucuronide-estriol + H2O => Estriol c + D-glucuronate + H+ | cytosol | - | 1116054.3.2466_56.peg | -
Estrone-3-glucuronide beta-glucuronidase | estrone 3-glucosiduronic acid + H2O => Estrone cytosol + D-glucuronate + H+ | cytosol | - | 1116054.3.2466_56.peg | -
Ezetimibe Glucuronide beta-glucuronidase | Ezetimibe Glucuronide + H2O => Ezetimibe + D-glucuronate | cytosol | - | 1116054.3.2466_56.peg | -
Cytosine Deaminase (5-Fluorocytosine) | 5-Fluorocytosine + H2O + H+ => 5-Fluorouracil + Ammonium | cytosol | - | 1116054.3.898.peg | -
fluvstatin-glucuronide beta-glucuronidase | fluvstatin-glucuronide + H2O => fluvastatin + D-glucuronate | cytosol | - | 1116054.3.2466_56.peg | -
des-isopropyl-dihydro-fluvastatin-tetranor-glucuronide beta-glucuronidase | des-isopropyl-dihydro-fluvastatin-tetranor-glucuronide + H2O => des-isopropyl-dihydro-fluvastatin-tetranor + D-glucuronate | cytosol | - | 1116054.3.2466_56.peg | -
Galantamine Glucuronide beta-glucuronidase | Galantamine Glucuronide + H2O => D-glucuronate + Galantamine | cytosol | - | 1116054.3.2466_56.peg | -
Gemfibrozil 1-O-Beta-Glucuronide beta-glucuronidase | Gemfibrozil 1-O-Beta-Glucuronide + H2O => D-glucuronate + Gemfibrozil + H+ | cytosol | - | 1116054.3.2466_56.peg | -
M3 Glucuronide beta-glucuronidase | M3 Glucuronide + H2O => D-glucuronate + Gemfibrozil M3 (Benzoic Acid Metabolite) + H+ | cytosol | - | 1116054.3.2466_56.peg | -
M2 Glucuronide beta-glucuronidase | M2 Glucuronide + H2O => D-glucuronate + Gemfibrozil M2 (Benzyl Alcohol Metabolite) + H+ | cytosol | - | 1116054.3.2466_56.peg | -
M1 Glucuronide beta-glucuronidase | M1 Glucuronide + H2O => D-glucuronate + Gemfibrozil M1 (4-Ring Hydroxylated Metabolite) + H+ | cytosol | - | 1116054.3.2466_56.peg | -
glucuronide-thiomethyl-acetaminophen conjugate beta-glucuronidase | glucuronide-thiomethyl-acetaminophen conjugate + H2O => D-glucuronate + thiomethyl-conjugate-acetaminophen | cytosol | - | 1116054.3.2466_56.peg | -
H+/K+ Gastric/Non-Gastric P-ATPase And ABC ATPase, periplasmatic | ATP [cytosol] + H2O [cytosol] + potassium [periplasm] => ADP [cytosol] + H+ [periplasm] + potassium [cytosol] + phosphate [cytosol] | several | 3.6.3.10, 3.6.3.12 | - | -
Hesperetin 3 7-Diglucuronide beta-glucuronidase | H2O + Hesperetin 3,7-Diglucuronide => D-glucuronate + Hesperetin 7-O-Glucuronide (Aglycone Of Hesperidin) | cytosol | - | 1116054.3.2466_56.peg | -
Hesperetin 7-O-Glucuronide (Aglycone Of Hesperidin) beta-glucuronidase | H2O + Hesperetin 7-O-Glucuronide (Aglycone Of Hesperidin) => D-glucuronate + Hesperetin | cytosol | - | 1116054.3.2466_56.peg | -
Hesperetin 3 7-Diglucuronide beta-glucuronidase | H2O + Hesperetin 3,7-Diglucuronide => D-glucuronate + Hesperetin 3-O-Glucuronide (Aglycone Of Hesperidin) | cytosol | - | 1116054.3.2466_56.peg | -
Hesperetin 3-O-Glucuronide (Aglycone Of Hesperidin) beta-glucuronidase | H2O + Hesperetin 3-O-Glucuronide (Aglycone Of Hesperidin) => D-glucuronate + Hesperetin | cytosol | - | 1116054.3.2466_56.peg | -
Hesperetin 3-O-Glucuronide 7-Sulfate beta-glucuronidase | H2O + Hesperetin 3-O-Glucuronide 7-Sulfate => D-glucuronate + H+ + Hesperetin 7-O-Sulfate | cytosol | - | 1116054.3.2466_56.peg | -
Hesperetin 7-O-Glucuronide 3-Sulfate beta-glucuronidase | H2O + Hesperetin 7-O-Glucuronide 3-Sulfate => D-glucuronate + H+ + Hesperetin 3-O-Sulfate | cytosol | - | 1116054.3.2466_56.peg | -
ibuprofen acyl glucuronide beta-glucuronidase | H2O + ibuprofen acyl glucuronide => D-glucuronate + H+ + ibuprofen-S | cytosol | - | 1116054.3.2466_56.peg | -
Indomethacin Glucuronide beta-glucuronidase | H2O + Indomethacin Glucuronide => D-glucuronate + H+ + Indomethacin | cytosol | - | 1116054.3.2466_56.peg | -
Indanyl Glucuronide M1 beta-glucuronidase | H2O + Indanyl Glucuronide M1 => D-glucuronate + H+ + Indinavir | cytosol | - | 1116054.3.2466_56.peg | -
5-aminosalicylic acid acetylation | Acetyl-CoA + Isoniazid <=> N-Acetylisoniazid + CoA | cytosol | - | 1116054.3.2285_48.peg | -
Isosorbide 5-Mononitrate 2-Beta-D-Glucuronide beta-glucuronidase | H2O + Isosorbide 5-Mononitrate 2-Beta-D-Glucuronide => D-glucuronate + Isosorbide 5-Mononitrate | cytosol | - | 1116054.3.2466_56.peg | -
Ketoprofen Glucuronide beta-glucuronidase | H2O + Ketoprofen Glucuronide => D-glucuronate + H+ + Ketoprofen (2-(3-Benzoylphenyl)Propionic Acid) | cytosol | - | 1116054.3.2466_56.peg | -
Losartan-N1-glucuronide beta-glucuronidase | H2O + Losartan-N1-glucuronide => D-glucuronate + H+ + Losartan | cytosol | - | 1116054.3.2466_56.peg | -
Losartan-M4 (glucuronide derivative) beta-glucuronidase | H2O + Losartan-M4 (glucuronide derivative) => D-glucuronate + H+ + Losartan-E3174/ losartan-M6 | cytosol | - | 1116054.3.2466_56.peg | -
Losartan-N2-glucuronide / Losartan-M7 beta-glucuronidase | H2O + Losartan-N2-glucuronide / Losartan-M7 => D-glucuronate + H+ + Losartan | cytosol | - | 1116054.3.2466_56.peg | -
Midazolam-glucuronide beta-glucuronidase | H2O + Midazolam-Glucuronide => D-glucuronate + H+ + Midazolam | cytosol | - | 1116054.3.2466_56.peg | -
Midazolam Glucuronide beta-glucuronidase | H2O + Midazolam Glucuronide => D-glucuronate + Midazolam | cytosol | - | 1116054.3.2466_56.peg | -
Misonidazole Glucuronide beta-glucuronidase | H2O + Misonidazole Glucuronide => D-glucuronate + Misonidazole | cytosol | - | 1116054.3.2466_56.peg | -
Morphine 3-Glucuronide beta-glucuronidase | H2O + Morphine 3-Glucuronide => D-glucuronate + H+ + Morphine | cytosol | - | 1116054.3.2466_56.peg | -
Morphine 6-Glucuronide beta-glucuronidase | H2O + Morphine 6-Glucuronide => D-glucuronate + H+ + Morphine | cytosol | - | 1116054.3.2466_56.peg | -
Metronidazole Beta-D-Glucuronide beta-glucuronidase | H2O + Metronidazole Beta-D-Glucuronide => D-glucuronate + Metronidazole | cytosol | - | 1116054.3.2466_56.peg | -
Nisoldipine (M5) Glucuronide beta-glucuronidase | H2O + Nisoldipine (M5) Glucuronide => D-glucuronate + H+ + Nisoldipine (M5) | cytosol | - | 1116054.3.2466_56.peg | -
Norverapamil Glucuronide beta-glucuronidase | H2O + H+ + Norverapamil Glucuronide => D-glucuronate + Norverapamil | cytosol | - | 1116054.3.2466_56.peg | -
beta-glucuronidase reaction product export Norverapamil, periplasmatic | Norverapamil [cytosol] => Norverapamil [periplasm] | several | - | - | -
Nitrazepam Microbiota nitroreduction, periplasmatic | 3 H+ [periplasm] + 3 NADPH [cytosol] + Nitrazepam, Benzalin, Neozepam [periplasm] <=> 7-Amino Nitrozepam [periplasm] + 2 H2O [periplasm] + 3 NADP+ [cytosol] | several | - | - | -
N-Hydroxylated Phenacetin Glucuronide beta-glucuronidase | N-Hydroxylated Phenacetin Glucuronide + H2O => N-Hydroxylated Phenacetin + D-glucuronate | cytosol | - | 1116054.3.2466_56.peg | -
O-Desmethylepigalantamine Glucuronide beta-glucuronidase | H2O + O-Desmethylepigalantamine Glucuronide => D-glucuronate + O-Desmethylepigalantamine | cytosol | - | 1116054.3.2466_56.peg | -
O-Desmethylgalantamine Glucuronide beta-glucuronidase | H2O + O-Desmethylgalantamine Glucuronide => D-glucuronate + O-Desmethylgalantamine | cytosol | - | 1116054.3.2466_56.peg | -
Etravarine Monohydroxylated Glucuronide (M7) beta-glucuronidase | H2O + Etravarine Monohydroxylated Glucuronide (M7) => D-glucuronate + H+ + Etravarine Monohydroxylated (M1, M2, M3) | cytosol | - | 1116054.3.2466_56.peg | -
Phenobarbital O-Glucuronide beta-glucuronidase | H2O + Phenobarbital O-Glucuronide => D-glucuronate + P-Hydroxyphenobarbital | cytosol | - | 1116054.3.2466_56.peg | -
3-(3-Hydroxyphenyl)Propionate Glucuronide beta-glucuronidase | H2O + 3-(3-Hydroxyphenyl)Propionate Glucuronide => D-glucuronate + p-hydroxyphenylpropionic acid | cytosol | - | 1116054.3.2466_56.peg | -
Phenacetin Glucuronide beta-glucuronidase | H2O + Phenacetin Glucuronide => N-Hydroxylated Phenacetin + D-glucuronate | cytosol | - | 1116054.3.2466_56.peg | -
Probenecid Acyl Beta-D-Glucuronide beta-glucuronidase | H2O + Probenecid Acyl Beta-D-Glucuronide => D-glucuronate + H+ + Probenecid | cytosol | - | 1116054.3.2466_56.peg | -
Prontosil Glucuronide beta-glucuronidase | H2O + Prontosil Glucuronide => D-glucuronate + Prontosil | cytosol | - | 1116054.3.2466_56.peg | -
Propranolol Glucuronide beta-glucuronidase | H2O + Propranolol Glucuronide => D-glucuronate + Propranolol | cytosol | - | 1116054.3.2466_56.peg | -
Paroxetine Mii Glucuronide beta-glucuronidase | H2O + Paroxetine Mii Glucuronide => D-glucuronate + H+ + Paroxetine Mii | cytosol | - | 1116054.3.2466_56.peg | -
Paroxetine Mi Glucuronide beta-glucuronidase | H2O + Paroxetine Mi Glucuronide => D-glucuronate + H+ + Paroxetine Mi | cytosol | - | 1116054.3.2466_56.peg | -
pitavastatin-glucuronide beta-glucuronidase | 2 H2O + pitavastatin-glucuronide => 2 D-glucuronate + 2 H+ + pitavastatin | cytosol | - | 1116054.3.2466_56.peg | -
pravastatin glucuronide beta-glucuronidase | H2O + pravastatin glucuronide => D-glucuronate + pravastatin | cytosol | - | 1116054.3.2466_56.peg | -
Lactam N-Glucuronide Of R406 beta-glucuronidase | H2O + Lactam N-Glucuronide Of R406 => D-glucuronate + H+ + R406 | cytosol | - | 1116054.3.2466_56.peg | -
Glucuronide R529 beta-glucuronidase | H2O + Glucuronide R529 => D-glucuronate + H+ + R529 | cytosol | - | 1116054.3.2466_56.peg | -
Regorafenib-glucuronide beta-glucuronidase | H2O + regorafenib-N-ß-glucuronide => D-glucuronate + H+ + Regorafenib | cytosol | - | 1116054.3.2466_56.peg | -
Repaglinide Acyl-Beta-D-Glucuronide beta-glucuronidase | H2O + Repaglinide Acyl-Beta-D-Glucuronide => D-glucuronate + H+ + Repaglinide | cytosol | - | 1116054.3.2466_56.peg | -
SKF 104557 Carbamyl Glucuronide beta-glucuronidase | H2O + SKF 104557 Carbamyl Glucuronide => CO2 + D-glucuronate + H+ + SKF 104557 (N-Despropyl Ropinirole) | cytosol | - | 1116054.3.2466_56.peg | -
SKF 96990 Glucuronide beta-glucuronidase | H2O + SKF 96990 Glucuronide => D-glucuronate + SKF 96990 | cytosol | - | 1116054.3.2466_56.peg | -
SKF 89124 Glucuronide beta-glucuronidase | H2O + SKF 89124 Glucuronide => D-glucuronate + Hydroxy Ropinirole | cytosol | - | 1116054.3.2466_56.peg | -
rosuvastatin-glucuronide beta-glucuronidase | 2 H2O + rosuvastatin-glucuronide => 2 D-glucuronate + 2 H+ + rosuvastatin | cytosol | - | 1116054.3.2466_56.peg | -
R-6-Hydroxywarfarin Glucuronate beta-glucuronidase | R-6-Hydroxywarfarin Glucuronate + H2O => R-6-Hydroxywarfarin + D-glucuronate + 2 H+ | cytosol | - | 1116054.3.2466_56.peg | -
R-7-Hydroxy Warfarin Glucuronate beta-glucuronidase | R-7-Hydroxy Warfarin Glucuronate + H2O => R-7-Hydroxywarfarin + D-glucuronate + 2 H+ | cytosol | - | 1116054.3.2466_56.peg | -
R-8-Hydroxywarfarin Glucuronate beta-glucuronidase | R-8-Hydroxywarfarin Glucuronate + H2O => R-8-Hydroxywarfarin + D-glucuronate + 2 H+ | cytosol | - | 1116054.3.2466_56.peg | -
SCH 488128 beta-glucuronidase | H2O + SCH 488128 => Ezetimibe + D-glucuronate | cytosol | - | 1116054.3.2466_56.peg | -
SCH 57871 Glucuronide beta-glucuronidase | H2O + SCH 57871 Glucuronide => D-glucuronate + SCH 57871 | cytosol | - | 1116054.3.2466_56.peg | -
Selenate reductase (2-demethylmenaquinone), periplasmatic | 2-Demethylmenaquinol 8 [cytosol] + selenate [periplasm] => 2-Demethylmenaquinone 8 [cytosol] + H2O [periplasm] + selenite [periplasm] | several | - | - | -
Selenate reductase (Menaquinol), periplasmatic | Menaquinol 8 [cytosol] + selenate [periplasm] => H2O [periplasm] + Menaquinone 8 [cytosol] + selenite [periplasm] | several | - | - | -
Nw 1689 Acyl Glucuronide beta-glucuronidase | H2O + Nw 1689 Acyl Glucuronide => D-glucuronate + H+ + Nw 1689 (N-Dealkylated Safinamide) | cytosol | - | 1116054.3.2466_56.peg | -
Sulfathiazole Glucuronide beta-glucuronidase | H2O + Sulfathiazole Glucuronide => D-glucuronate + Sulfathiazole | cytosol | - | 1116054.3.2466_56.peg | -
simvastatin-acyl-glucuronide beta-glucuronidase | H2O + simvastatin-acyl-glucuronide => D-glucuronate + H+ + simvastatin dihydroxy acid form | cytosol | - | 1116054.3.2466_56.peg | -
2-Sulfamoylacetylphenol Glucuronide beta-glucuronidase | H2O + 2-Sulfamoylacetylphenol Glucuronide => D-glucuronate + H+ + 2-Sulfamoylacetylphenol | cytosol | - | 1116054.3.2466_56.peg | -
SN38 glucuronide beta-glucuronidase | H2O + SN38 glucuronide => D-glucuronate + H+ + SN-38 | cytosol | - | 1116054.3.2466_56.peg | -
Sulfinpyrazone Glucuronide beta-glucuronidase | H2O + Sulfinpyrazone Glucuronide => D-glucuronate + Sulfinpyrazone | cytosol | - | 1116054.3.2466_56.peg | -
Sulfinpyrazone Sulfone Glucuronide beta-glucuronidase | H2O + Sulfinpyrazone Sulfone Glucuronide => D-glucuronate + Sulfinpyrazone Sulfone | cytosol | - | 1116054.3.2466_56.peg | -
Sitagliptin M3 (Ether Glucuronide Conjugate Of A Hydroxylated Derivative) beta-glucuronidase | H2O + Sitagliptin M3 (Ether Glucuronide Conjugate Of A Hydroxylated Derivative) => D-glucuronate + Sitagliptin | cytosol | - | 1116054.3.2466_56.peg | -
Sitagliptin M4 (N-Carbomyl Glucuronide Conjugate) beta-glucuronidase | H2O + H+ + Sitagliptin M4 (N-Carbomyl Glucuronide Conjugate) => CO2 + D-glucuronate + Sitagliptin | cytosol | - | 1116054.3.2466_56.peg | -
S-4-Hydroxywarfarin Glucuronate beta-glucuronidase | S-4-Hydroxywarfarin Glucuronate + H2O => S-4-Hydroxywarfarin + D-glucuronate + 2 H+ | cytosol | - | 1116054.3.2466_56.peg | -
S-6-Hydroxywarfarin Glucuronate beta-glucuronidase | S-6-Hydroxywarfarin Glucuronate + H2O => S-6-Hydroxywarfarin + D-glucuronate + 2 H+ | cytosol | - | 1116054.3.2466_56.peg | -
N-(2-Methyl-3-Chlorophenyl)-Anthranilic Acid beta-glucuronidase | H2O + N-(2-Methyl-3-Chlorophenyl)-Anthranilic Acid => D-glucuronate + H+ + Tolfenamic Acid | cytosol | - | 1116054.3.2466_56.peg | -
Troglitazone Glucuronide beta-glucuronidase | H2O + Troglitazone Glucuronide => D-glucuronate + Troglitazone | cytosol | - | 1116054.3.2466_56.peg | -
NAD(P) transhydrogenase, periplasmatic | 2 H+ [periplasm] + NADH [cytosol] + NADP+ [cytosol] => 2 H+ [cytosol] + NAD+ [cytosol] + NADPH [cytosol] | several | 1.6.1.1 | - | -
N-(2-Hydroxymethyl-3-Chlorophenyl)-Anthranilic Acid beta-glucuronidase | H2O + N-(2-Hydroxymethyl-3-Chlorophenyl)-Anthranilic Acid => D-glucuronate + H+ + Tolfenamic Acid 2 | cytosol | - | 1116054.3.2466_56.peg | -
N-(2-Hydroxymethyl-3-Chloro-4-Hydroxyphenyl)-Anthranilic Acid beta-glucuronidase | H2O + N-(2-Hydroxymethyl-3-Chloro-4-Hydroxyphenyl)-Anthranilic Acid => D-glucuronate + H+ + Tolfenamic Acid 2A | cytosol | - | 1116054.3.2466_56.peg | -
N-(2-Formyl-3-Chlorophenyl) Anthranilic Acid beta-glucuronidase | H2O + N-(2-Formyl-3-Chlorophenyl) Anthranilic Acid => D-glucuronate + H+ + Tolfenamic Acid 3 | cytosol | - | 1116054.3.2466_56.peg | -
Tolfenamic Acid M4A beta-glucuronidase | H2O + Tolfenamic Acid M4A => D-glucuronate + H+ + Tolfenamic Acid 1A | cytosol | - | 1116054.3.2466_56.peg | -
N-(2-Methyl-3- Chloro-4-Hydroxyphenyl)-Anthranilic Acid beta-glucuronidase | H2O + N-(2-Methyl-3- Chloro-4-Hydroxyphenyl)-Anthranilic Acid => D-glucuronate + H+ + Tolfenamic Acid 1A | cytosol | - | 1116054.3.2466_56.peg | -
Tolfenamic Acid M5A beta-glucuronidase | H2O + Tolfenamic Acid M5A => D-glucuronate + Tolfenamic Acid 1B | cytosol | - | 1116054.3.2466_56.peg | -
Tolfenamic Acid M5B beta-glucuronidase | H2O + Tolfenamic Acid M5B => D-glucuronate + N-(2-Methyl-3-Chloro-5-Hydroxyphenyl)-Anthranilic Acid | cytosol | - | 1116054.3.2466_56.peg | -
N-(2-Methyl-3-Chloro-5-Hydroxyphenyl)-Anthranilic Acid beta-glucuronidase | H2O + N-(2-Methyl-3-Chloro-5-Hydroxyphenyl)-Anthranilic Acid => D-glucuronate + H+ + Tolfenamic Acid 1B | cytosol | - | 1116054.3.2466_56.peg | -
N-(2-Carboxy-3-Chlorophenyl)-Anthranilic Acid beta-glucuronidase | H2O + N-(2-Carboxy-3-Chlorophenyl)-Anthranilic Acid => D-glucuronate + H+ + Tolfenamic Acid 4 | cytosol | - | 1116054.3.2466_56.peg | -
N-(2-Methyl-3-Chloro-4-Metoxyphenyl)-Anthranilic Acid beta-glucuronidase | H2O + N-(2-Methyl-3-Chloro-4-Metoxyphenyl)-Anthranilic Acid => D-glucuronate + H+ + Tolfenamic Acid 1X | cytosol | - | 1116054.3.2466_56.peg | -
Telmisartan Glucuronide beta-glucuronidase | H2O + Telmisartan Glucuronide => D-glucuronate + H+ + Telmisartan | cytosol | - | 1116054.3.2466_56.peg | -
Tolcapone N-Acetyl Amino Glucuronide beta-glucuronidase | H2O + Tolcapone N-Acetyl Amino Glucuronide => D-glucuronate + Tolcapone N-Acetyl Amino Metabolite | cytosol | - | 1116054.3.2466_56.peg | -
Tolcapone Amine Glucuronide beta-glucuronidase | H2O + Tolcapone Amine Glucuronide => D-glucuronate + Tolcapone Amine Derivative | cytosol | - | 1116054.3.2466_56.peg | -
Tolcapone 3-Beta-D-Glucuronide beta-glucuronidase | H2O + Tolcapone 3-Beta-D-Glucuronide => D-glucuronate + Tolcapone | cytosol | - | 1116054.3.2466_56.peg | -
Tempol 1-O-Glucuronide And 4-O-Glucoside beta-glucuronidase | H2O + Tempol 1-O-Glucuronide And 4-O-Glucoside => D-glucuronate + H+ + Tempol 4-O-Glucoside | cytosol | - | 1116054.3.2466_56.peg | -
Tempol 4-O-Glucuronide beta-glucuronidase | H2O + Tempol 4-O-Glucuronide => D-glucuronate + H+ + Tempol Hydroxylamine | cytosol | - | 1116054.3.2466_56.peg | -
thiomethyl-sulphoxide-acetaminophen-glucuronide beta-glucuronidase | H2O + thiomethyl-sulphoxide-acetaminophen-glucuronide => D-glucuronate + thiomethyl-sulphoxide-conjugate-acetaminophen | cytosol | - | 1116054.3.2466_56.peg | -
Eltrombopag M3 (Glucuronide Conjugate) beta-glucuronidase | 2 S-Adenosyl-L-homocysteine + Eltrombopag M3 (Glucuronide Conjugate) + 4 H+ + 2 NADH => 2 S-Adenosyl-L-methionine + D-glucuronate + 2 NAD+ + Sb-611855 (Intermediate Of M3) | cytosol | - | 1116054.3.2466_56.peg | -
glucuronide-conjugate of 3-methoxy-acetaminophen beta-glucuronidase | S-Adenosyl-L-methionine + glucuronide-conjugate of 3-methoxy-acetaminophen + H2O => 3-methoxy-acetaminophen + S-Adenosyl-L-homocysteine + D-glucuronate + H+ | cytosol | - | 1116054.3.2466_56.peg | -

Subsystem: Drug metabolism